Cardiolipin Biosynthesis CL(i-12:0/a-17:0/18:2(9Z,11Z)/i-20:0) (SMP0050105, PW051013)

Organism: Homo sapiens
Category: Disease

Summary
Cardiolipin (CL) is an important component of the inner mitochondrial membrane where it constitutes about 20% of the total lipid composition. It is essential for the optimal function of numerous enzymes that are involved in mitochondrial energy metabolism. (Wikipedia) Cardiolipin biosynthesis occurs mainly in the mitochondria, but there also exists an alternative synthesis route for CDP-diacylglycerol that takes place in the endoplasmic reticulum. This second route may supplement this pathway. All membrane-localized enzymes are coloured dark green in the image. First, dihydroxyacetone phosphate (or glycerone phosphate) from glycolysis is used by the cytosolic enzyme glycerol-3-phosphate dehydrogenase [NAD(+)] to synthesize sn-glycerol 3-phosphate. Second, the mitochondrial outer membrane enzyme glycerol-3-phosphate acyltransferase esterifies an acyl-group to the sn-1 position of sn-glycerol 3-phosphate to form 1-acyl-sn-glycerol 3-phosphate (lysophosphatidic acid or LPA). Third, the enzyme 1-acyl-sn-glycerol-3-phosphate acyltransferase converts LPA into phosphatidic acid (PA or 1,2-diacyl-sn-glycerol 3-phosphate) by esterifying an acyl-group to the sn-2 position of the glycerol backbone. PA is then transferred to the inner mitochondrial membrane to continue cardiolipin synthesis. Fourth, magnesium-dependent phosphatidate cytidylyltransferase catalyzes the conversion of PA into CDP-diacylglycerol. Fifth, CDP-diacylglycerol--glycerol-3-phosphate 3-phosphatidyltransferase synthesizes phosphatidylglycerophosphate (PGP). Sixth, phosphatidylglycerophosphatase and protein-tyrosine phosphatase dephosphorylates PGP to form phosphatidylglycerol (PG). Last, cardiolipin synthase catalyzes the synthesis of cardiolipin by transferring a phosphatidyl group from a second CDP-diacylglycerol to PG. It requires a divalent metal cation cofactor. Newly synthesized cardiolipins undergo remodeling, a process carried out by the enzyme tafazzin. A mutated tafazzin gene disrupts this post-synthetic remodeling and causes Barth syndrome (BTHS), an X-linked human disease (PMID: 16973164). BTHS patients seem to lack acyl specificity and consequently, many potential cardiolipin species can exist (PMID: 16226238).

Proteins
Phosphatidate cytidylyltransferase 2 (CDS2, O95674); Cardiolipin synthase (CRLS1, Q9UJA2); CDP-diacylglycerol--glycerol-3-phosphate 3-phosphatidyltransferase, mitochondrial (PGS1, Q32NB8); Glycerol-3-phosphate acyltransferase 1, mitochondrial (GPAM, Q9HCL2); Glycerol-3-phosphate dehydrogenase [NAD(+)], cytoplasmic (GPD1, P21695); Phosphatidylglycerophosphatase and protein-tyrosine phosphatase 1 (PTPMT1, Q8WUK0); 1-acyl-sn-glycerol-3-phosphate acyltransferase epsilon (AGPAT5, Q9NUQ2)

Metabolites
Anteisoheptadecanoyl-CoA; CDP-DG(18:2(9Z,11Z)/i-20:0); CDP-DG(i-12:0/a-17:0); CL(i-12:0/a-17:0/18:2(9Z,11Z)/i-20:0); Coenzyme A; Cytidine monophosphate; Cytidine triphosphate; Dihydroxyacetone phosphate; Glycerol 3-phosphate; Hydrogen Ion; Isododecanoyl-CoA; LPA(i-12:0/0:0); NAD; NADH; PA(i-12:0/a-17:0); PG(i-12:0/a-17:0); PGP(i-12:0/a-17:0); Phosphate; Pyrophosphate; Water

Reactions
1. NADH + Dihydroxyacetone phosphate + Hydrogen Ion => NAD + Glycerol 3-phosphate; enzyme: Glycerol-3-phosphate dehydrogenase [NAD(+)], cytoplasmic (GPD1)
2. Isododecanoyl-CoA + Glycerol 3-phosphate => Coenzyme A + LPA(i-12:0/0:0); enzyme: Glycerol-3-phosphate acyltransferase 1, mitochondrial (GPAM)
3. LPA(i-12:0/0:0) + Anteisoheptadecanoyl-CoA => Coenzyme A + PA(i-12:0/a-17:0); enzyme: 1-acyl-sn-glycerol-3-phosphate acyltransferase epsilon (AGPAT5)
4. Cytidine triphosphate + PA(i-12:0/a-17:0) => CDP-DG(i-12:0/a-17:0) + Pyrophosphate; enzyme: Phosphatidate cytidylyltransferase 2 (CDS2); EC 2.7.7.41
5. CDP-DG(i-12:0/a-17:0) + Glycerol 3-phosphate => Cytidine monophosphate + PGP(i-12:0/a-17:0); enzyme: CDP-diacylglycerol--glycerol-3-phosphate 3-phosphatidyltransferase, mitochondrial (PGS1); EC 2.7.8.5
6. Water + PGP(i-12:0/a-17:0) => Phosphate + PG(i-12:0/a-17:0); enzyme: Phosphatidylglycerophosphatase and protein-tyrosine phosphatase 1 (PTPMT1)
7. PG(i-12:0/a-17:0) + CDP-DG(18:2(9Z,11Z)/i-20:0) => Cytidine monophosphate + CL(i-12:0/a-17:0/18:2(9Z,11Z)/i-20:0); enzyme: Cardiolipin synthase (CRLS1)

Linked pathways
Glycolysis via Dihydroxyacetone phosphate

References
PMID 16678169, PMID 21173190, PMID 22409430, PMID 18238778, PMID 16460752, PMID 24549054, PMID 7772607, PMID 14702039, PMID 17974005